One subsystem of E. coli pyk5h (JBEI/jqmm), a genome-scale metabolic model of Escherichia coli str. K-12 substr. MG1655: 7 reactions and 21 genes.

reaction | equation | compartment | EC | gene rule | PMID
Acetate kinase | Acetate + ATP <=> Acetyl phosphate + ADP | cytosol | 2.7.2.1, 2.7.2.15 | ackA [b2296] or purT [b1849] or tdcD [b3115] | -
Phosphotransacetylase | Acetyl CoA + Phosphate <=> Acetyl phosphate + Coenzyme A | cytosol | 2.3.1.8 | pta [b2297] or eutD [b2458] | -
Acetyl-CoA synthetase | Acetate + ATP + Coenzyme A => Acetyl CoA + AMP + Diphosphate | cytosol | 6.2.1.1 | acs [b4069] | -
Acetaldehyde dehydrogenase | Acetyl CoA + 2 H + 2 Nicotinamide adenine dinucleotide reduced => Coenzyme A + Ethanol + 2 Nicotinamide adenine dinucleotide | cytosol | - | adhE [b1241] | -
D-lactate dehydrogenase | D Lactate + Nicotinamide adenine dinucleotide <=> H + Nicotinamide adenine dinucleotide reduced + Pyruvate | cytosol | 1.1.1.28 | dld [b2133] or ldhA [b1380] | -
Pyruvate formate lyase | Coenzyme A + Pyruvate => Acetyl CoA + Formate | cytosol | 2.3.1.54 | (pflD [b3951] and pflC [b3952]) or tdcE [b3114] or (pflA [b0902] and pflB [b0903]) | -
Formate-hydrogen lyase | Formate + H => CO2 + H2 | cytosol | - | fdhF [b4079] and (hycG [b2719] and hycF [b2720] and hycE [b2721] and hycD [b2722] and hycC [b2723] and hycB [b2724]) | -

Genes: ackA, purT, tdcD, acs, adhE, fdhF, hycG, hycF, hycE, hycD, hycC, hycB, dld, ldhA, pflD, pflC, tdcE, pflA, pflB, pta, eutD

Subsystem: Pyruvate Metabolism